AGORA 1.03 Pseudomonas oleovorans MOIL14HWK12: Fructose and mannose metabolism
Organism: Pseudomonas oleovorans MOIL14HWK12
11 reactions and 13 genes.

1. Fucokinase, EC 2.7.1.52
   ATP + L-fucose → ADP + L-Fucose 1-phosphate + H+  (cytosol)
   Genes: g.206609.CDS.3070

2. Mannose-1-Phosphate Guanylyltransferase (GDP), EC 2.7.7.22
   GDP + H+ + D-Mannose 1-phosphate → GDP-alpha-D-mannose(2-) + phosphate  (cytosol)
   Genes: g.206609.CDS.3631 or g.206609.CDS.3631

3. D-mannitol dehydrogenase
   D-Mannitol + NAD+ ⇌ D-Fructose + H+ + NADH  (cytosol)
   Genes: g.206609.CDS.2570

4. Hexokinase (D-Fructose:ATP), EC 2.7.1.1, 2.7.1.4
   ATP + D-Fructose → ADP + D-Fructose 6-phosphate + H+  (cytosol)
   Genes: g.206609.CDS.1443

5. Mannose-6-Phosphate Isomerase, EC 5.3.1.8
   D-Mannose 6-phosphate ⇌ D-Fructose 6-phosphate  (cytosol)
   Genes: g.206609.CDS.2980

6. Ketohexokinase, EC 2.7.1.3
   ATP + D-Fructose → ADP + D-Fructose 1-phosphate + H+  (cytosol)
   Genes: g.206609.CDS.2730

7. D-Fructose 1-Phosphate D-Glyceraldehyde-3-Phosphate-Lyase, EC 4.1.2.13
   D-Fructose 1-phosphate ⇌ Dihydroxyacetone phosphate + D-Glyceraldehyde  (cytosol)
   Genes: g.206609.CDS.2882

8. Triokinase, EC 2.7.1.28
   ATP + D-Glyceraldehyde → ADP + Glyceraldehyde 3-phosphate + H+  (cytosol)
   Genes: g.206609.CDS.1514

9. xylose isomerase, EC 5.3.1.5
   D-glucose ⇌ D-Fructose  (cytosol)
   Genes: g.206609.CDS.1164 or (g.206609.CDS.117 or g.206609.CDS.957)

10. Phosphomannomutase, EC 5.4.2.8
   D-Mannose 1-phosphate ⇌ D-Mannose 6-phosphate  (cytosol)
   Genes: g.206609.CDS.2535

11. D-Sorbitol Dehydrogenase (D-Fructose Producing), EC 1.1.1.14, 1.1.1.15
   NAD+ + D-glucitol → D-Fructose + H+ + NADH  (cytosol)
   Genes: g.206609.CDS.1101